iCN718 strain model 470.773: Biotin metabolism
Organism: Acinetobacter baumannii strain 470.773
6 reactions and 5 genes.

1. 8-amino-7-oxononanoate synthase (AOXSr), EC 2.3.1.47
   L-Alanine + H+ + Pimeloyl-CoA ⇌ 8-Amino-7-oxononanoate + CO2 + CoA  (cytosol)
   Genes: ABAYE3003

2. Adenosylmethionine-8-amino-7-oxononanoate transaminase (AMAOTr), EC 2.6.1.62
   8-Amino-7-oxononanoate + S-Adenosyl-L-methionine ⇌ S-Adenosyl-4-methylthio-2-oxobutanoate + 7,8-Diaminononanoate  (cytosol)
   Genes: ABAYE3004

3. Dethiobiotin synthase (DBTS), EC 6.3.3.3
   ATP C10H12N5O13P3 + CO2 + 7,8-Diaminononanoate → ADP C10H12N5O10P2 + Dethiobiotin + 3 H+ + Phosphate  (cytosol)
   Genes: ABAYE3001

4. Biotin synthase (BTS3r), EC 2.8.1.6
   Dethiobiotin + 2 Sulfur → Biotin + Hydrogen sulfide  (cytosol)
   Genes: ABAYE2129

5. Biotin acetyl CoA carboxylase ligase (BACCL), EC 6.2.1.11, 6.3.4.10, 6.3.4.11
   ATP C10H12N5O13P3 + Biotin + H+ → Biotinyl 5 AMP C20H27N7O9PS + Diphosphate  (cytosol)
   Genes: ABAYE3015

6. BACCL2
   Apo carboxylase + Biotinyl 5 AMP C20H27N7O9PS + Holo carboxylase → AMP C10H12N5O7P  (cytosol)
   Genes: ABAYE3015

Genes: ABAYE3003, ABAYE3004, ABAYE3001, ABAYE2129, ABAYE3015